EMBL GEMs Bacillus massiliosenegalensis JC6: Oxidative Phosphorylation
Organism: Bacillus massiliosenegalensis JC6
16 reactions and 24 genes.
The model file names no subsystems; reactions are grouped by the subsystem or pathway that their identifiers have in BiGG, VMH, KEGG or MetaCyc, so a group may be only a fragment of its pathway.

1. Calcium transport via ABC system, EC 3.6.3.8
   ATP [cytosol] + H2O [cytosol] + Calcium [extracellular space] -> ADP [cytosol] + Calcium [cytosol] + H+ [cytosol] + Phosphate [cytosol]
   Genes: WP_019153520.1

2. Formate dehydrogenase (quinone-8) (periplasm)
   2 H+ [cytosol] + Ubiquinone-8 [cytosol] + Formate [periplasm] -> Ubiquinol-8 [cytosol] + CO2 [periplasm] + H+ [periplasm]
   Genes: (WP_019154045.1 and WP_019154117.1) or (WP_019154045.1 and WP_083879304.1) or (WP_019154045.1 and WP_019154117.1 and WP_083879304.1) or (WP_019154116.1 and WP_019154117.1 and WP_083879304.1)

3. Glycerol-3-phosphate dehydrogenase (ubiquinone-8)
   Glycerol 3-phosphate + Ubiquinone-8 -> Dihydroxyacetone phosphate + Ubiquinol-8  (cytosol)
   Genes: WP_019155827.1 or (WP_019153405.1 and WP_019153406.1)

4. Glucose dehydrogenase (ubiquinone-8 as acceptor) (periplasm)
   Ubiquinone-8 [cytosol] + D-Glucose [periplasm] + H2O [periplasm] -> Ubiquinol-8 [cytosol] + D-Gluconate [periplasm] + H+ [periplasm]
   Genes: WP_019154066.1

5. L-Lactate dehydrogenase (ubiquinone), EC 1.1.2.3
   L-Lactate + Ubiquinone-8 -> Pyruvate + Ubiquinol-8  (cytosol)
   Genes: WP_019153027.1 and WP_019153028.1 and WP_019153029.1

6. NADPH Quinone Reductase (Ubiquinone-8)
   H+ + NADPH + Ubiquinone-8 -> NADP+ + Ubiquinol-8  (cytosol)
   Genes: WP_019155722.1

7. Thioredoxin reductase (NADPH), EC 1.8.1.9
   H+ + NADPH + Oxidized thioredoxin -> NADP+ + Reduced thioredoxin  (cytosol)
   Genes: WP_019152379.1 or WP_019153690.1 or WP_019154076.1 or WP_019156159.1 or WP_019156451.1 or WP_019156478.1 or WP_019156794.1 or WP_026073590.1 or (WP_019154746.1 and WP_019156794.1)

8. Formate Dehydrogenase (menaquinone-8) (periplasm)
   2 H+ [cytosol] + Menaquinone 8 [cytosol] + Formate [periplasm] -> Menaquinol 8 [cytosol] + CO2 [periplasm] + H+ [periplasm]
   Genes: (WP_019154045.1 and WP_019154117.1) or (WP_019154045.1 and WP_019154117.1 and WP_083879304.1) or (WP_019154116.1 and WP_019154117.1 and WP_083879304.1)

9. Nitrate reductase (Menaquinol-8)
   2 H+ [cytosol] + Menaquinol 8 [cytosol] + Nitrate [cytosol] -> H2O [cytosol] + Menaquinone 8 [cytosol] + Nitrite [cytosol] + 2 H+ [extracellular space]

10. Glycerol-3-phosphate dehydrogenase (menaquinone-8)
   Glycerol 3-phosphate + Menaquinone 8 -> Dihydroxyacetone phosphate + Menaquinol 8  (cytosol)
   Genes: WP_019155827.1 or (WP_019153405.1 and WP_019153406.1)

11. L-Lactate dehydrogenase (menaquinone), EC 1.1.2.3
   L-Lactate + Menaquinone 8 -> Menaquinol 8 + Pyruvate  (cytosol)
   Genes: WP_019153027.1 and WP_019153028.1 and WP_019153029.1

12. NADH dehydrogenase (menaquinone-8 & 0 protons)
   H+ + Menaquinone 8 + NADH -> Menaquinol 8 + NAD+  (cytosol)
   Genes: WP_019156270.1

13. NADPH Quinone Reductase (Menaquinone-8)
   H+ + Menaquinone 8 + NADPH -> Menaquinol 8 + NADP+  (cytosol)
   Genes: WP_019156270.1

14. Nitrite Reductase (NADH), EC 1.7.1.4
   5 H+ + 3 NADH + Nitrite -> 2 H2O + 3 NAD+ + Ammonium  (cytosol)
   Genes: WP_083879316.1

15. Glycerol-3-phosphate dehydrogenase (demethylmenaquinone-8), EC 1.1.99.5
   2-Demethylmenaquinone 8 + Glycerol 3-phosphate -> 2-Demethylmenaquinol 8 + Dihydroxyacetone phosphate  (cytosol)
   Genes: WP_019155827.1 or (WP_019153405.1 and WP_019153406.1)

16. Thiosulfate Dehydrogenase Demethylmenaquinol 8  periplasm
   2-Demethylmenaquinol 8 [cytosol] + 2 H+ [periplasm] + Thiosulfate [periplasm] -> 2-Demethylmenaquinone 8 [cytosol] + 2 H+ [cytosol] + Hydrogen sulfide [periplasm] + Sulfite [periplasm]